# Pentose phosphate pathway - Amycolatopsis sp. CA-230715
KEGG pathway amyz00030
Organism: Amycolatopsis sp. CA-230715 (Prokaryotes > Bacteria > Actinomycetota > Amycolatopsis)
The steps and any description are KEGG's general ones. This genome's genes are matched to them by orthology.
Only part of this genome's gene assignments is listed here.
Class: Metabolism > Carbohydrate metabolism

The pentose phosphate pathway is a process of glucose turnover that produces NADPH as reducing equivalents and pentoses as essential parts of nucleotides. There are two different phases in the pathway. One is irreversible oxidative phase in which glucose-6P is converted to ribulose-5P by oxidative decarboxylation, and NADPH is generated. The other is reversible non-oxidative phase in which phosphorylated sugars are interconverted to generate xylulose-5P, ribulose-5P, and ribose-5P. Phosphoribosyl pyrophosphate (PRPP) formed from ribose-5P is an activated compound used in the biosynthesis of histidine and purine/pyrimidine nucleotides. This pathway map also shows the Entner-Doudoroff pathway where 6-P-gluconate is dehydrated and then cleaved into pyruvate and glyceraldehyde-3P.

## Pentose phosphate pathway, non-oxidative phase, fructose-6P => ribose-5P (module M00007, complete in this genome)
1. D-Fructose 6-phosphate + D-Glyceraldehyde 3-phosphate <=> D-Erythrose 4-phosphate + D-Xylulose 5-phosphate (R01067, EC 2.2.1.1). Catalysed by transketolase: fas2 (HUW46_01491), tkt (HUW46_07850).
2. D-Erythrose 4-phosphate + D-Fructose 6-phosphate <=> Sedoheptulose 7-phosphate + D-Glyceraldehyde 3-phosphate. Sedoheptulose 7-phosphate + D-Glyceraldehyde 3-phosphate <=> D-Erythrose 4-phosphate + D-Fructose 6-phosphate (R08575, EC 2.2.1.2). Catalysed by transaldolase: tal_1 (HUW46_07849).
3. Sedoheptulose 7-phosphate + D-Glyceraldehyde 3-phosphate <=> D-Ribose 5-phosphate + D-Xylulose 5-phosphate (R01641, EC 2.2.1.1). Catalysed by transketolase: fas2, tkt.
4. D-Xylulose 5-phosphate <=> D-Ribulose 5-phosphate. D-Ribulose 5-phosphate <=> D-Xylulose 5-phosphate (R01529, EC 5.1.3.1). Catalysed by ribulose-phosphate 3-epimerase: rpe (HUW46_07800).
5. D-Ribulose 5-phosphate <=> D-Ribose 5-phosphate. D-Ribose 5-phosphate <=> D-Ribulose 5-phosphate (R01056, EC 5.3.1.6). Catalysed by ribose 5-phosphate isomerase B: derI1 (HUW46_04917), rpiB (HUW46_06915).

## Entner-Doudoroff pathway, glucose-6P => glyceraldehyde-3P + pyruvate (module M00008, complete in this genome)
1. beta-D-Glucose 6-phosphate => D-Glucono-1,5-lactone 6-phosphate. beta-D-Glucose 6-phosphate + NADP+ <=> D-Glucono-1,5-lactone 6-phosphate + NADPH + H+ (R02736, EC 1.1.1.363, 1.1.1.49). Catalysed by glucose-6-phosphate 1-dehydrogenase: zwf (HUW46_04970), zwf2 (HUW46_07847).
2. D-Glucono-1,5-lactone 6-phosphate => 6-Phospho-D-gluconate. D-Glucono-1,5-lactone 6-phosphate + H2O <=> 6-Phospho-D-gluconate (R02035, EC 3.1.1.31). Catalysed by 6-phosphogluconolactonase: pgl_2 (HUW46_07845); 6-phosphogluconolactonase: pgl_1 (HUW46_00559), pgl_3 (HUW46_08573).
3. 6-Phospho-D-gluconate => 2-Dehydro-3-deoxy-6-phospho-D-gluconate. 6-Phospho-D-gluconate <=> 2-Dehydro-3-deoxy-6-phospho-D-gluconate + H2O (R02036, EC 4.2.1.12). Catalysed by phosphogluconate dehydratase: edd (HUW46_01035).
4. 2-Dehydro-3-deoxy-6-phospho-D-gluconate <=> D-Glyceraldehyde 3-phosphate + Pyruvate (R05605, EC 4.1.2.14). Catalysed by 2-dehydro-3-deoxyphosphogluconate aldolase / (4S)-4-hydroxy-2-oxoglutarate aldolase: eda (HUW46_01036), kdgA (HUW46_06026).

## Pentose phosphate pathway (Pentose phosphate cycle) (module M00004, partly present)
1. beta-D-Glucose 6-phosphate => D-Glucono-1,5-lactone 6-phosphate. Reaction R02736 (zwf, zwf2), as in step 1 of module M00008. Alternatively: beta-D-Glucose 6-phosphate + NAD+ <=> D-Glucono-1,5-lactone 6-phosphate + NADH + H+ (R10907, EC 1.1.1.363). Catalysed by glucose-6-phosphate 1-dehydrogenase: zwf, zwf2.
2. D-Glucono-1,5-lactone 6-phosphate => 6-Phospho-D-gluconate. Reaction R02035 (pgl_2, pgl_1, pgl_3), as in step 2 of module M00008.
3. 6-Phospho-D-gluconate => D-Ribulose 5-phosphate. Reaction R01528 or R10221.
4. D-Ribulose 5-phosphate <=> D-Xylulose 5-phosphate. Reaction R01529 (rpe), as in step 4 of module M00007.
5. From the product of step 3: D-Ribulose 5-phosphate <=> D-Ribose 5-phosphate. Reaction R01056 (derI1, rpiB), as in step 5 of module M00007.
6. D-Ribose 5-phosphate + D-Xylulose 5-phosphate <=> Sedoheptulose 7-phosphate + D-Glyceraldehyde 3-phosphate. Reaction R01641 (fas2, tkt), as in step 3 of module M00007.
7. Sedoheptulose 7-phosphate + D-Glyceraldehyde 3-phosphate <=> D-Erythrose 4-phosphate + D-Fructose 6-phosphate. Reaction R08575 (tal_1), as in step 2 of module M00007.
8. D-Erythrose 4-phosphate + D-Xylulose 5-phosphate <=> D-Fructose 6-phosphate + D-Glyceraldehyde 3-phosphate. Reaction R01067 (fas2, tkt), as in step 1 of module M00007.
9. D-Fructose 6-phosphate <=> alpha-D-Glucose 6-phosphate. alpha-D-Glucose 6-phosphate <=> D-Fructose 6-phosphate (R13199, EC 5.3.1.9). Catalysed by glucose-6-phosphate isomerase: pgi (HUW46_07848); glucose/mannose-6-phosphate isomerase: HUW46_07958.
10. alpha-D-Glucose 6-phosphate <=> beta-D-Glucose 6-phosphate (R02739, EC 5.3.1.9). Catalysed by glucose-6-phosphate isomerase: pgi; glucose/mannose-6-phosphate isomerase: HUW46_07958.

## Formaldehyde assimilation, ribulose monophosphate pathway (module M00345, partly present)
1. D-Ribulose 5-phosphate + Formaldehyde <=> D-arabino-Hex-3-ulose 6-phosphate. Reaction R05338.
2. D-arabino-Hex-3-ulose 6-phosphate <=> D-Fructose 6-phosphate. Reaction R05339.
3. D-Fructose 6-phosphate => D-Fructose 1,6-bisphosphate. ATP + D-Fructose 6-phosphate <=> ADP + D-Fructose 1,6-bisphosphate (R00756, EC 2.7.1.11). Catalysed by ATP-dependent phosphofructokinase / diphosphate-dependent phosphofructokinase: pfp (HUW46_00914).
4. D-Fructose 1,6-bisphosphate <=> D-Glyceraldehyde 3-phosphate. D-Fructose 1,6-bisphosphate <=> Glycerone phosphate + D-Glyceraldehyde 3-phosphate (R01068, EC 4.1.2.13). Catalysed by fructose-bisphosphate aldolase, class II: fbaA (HUW46_01728), fba (HUW46_04221); fructose-bisphosphate aldolase, class I: fbaB (HUW46_01360).

## Further reactions
  D-Ribose 5-phosphate <=> 5-Phospho-alpha-D-ribose 1-diphosphate. ATP + D-Ribose 5-phosphate <=> AMP + 5-Phospho-alpha-D-ribose 1-diphosphate (R01049, EC 2.7.6.1). Catalysed by ribose-phosphate pyrophosphokinase: prs (HUW46_05409).
  2-Dehydro-3-deoxy-D-gluconate => 2-Dehydro-3-deoxy-6-phospho-D-gluconate. ATP + 2-Dehydro-3-deoxy-D-gluconate <=> ADP + 2-Dehydro-3-deoxy-6-phospho-D-gluconate (R01541, EC 2.7.1.45). Catalysed by 2-dehydro-3-deoxygluconokinase: kdgK (HUW46_00555).
  D-Xylulose 5-phosphate => D-Glyceraldehyde 3-phosphate. D-Xylulose 5-phosphate + Orthophosphate <=> Acetyl phosphate + D-Glyceraldehyde 3-phosphate + H2O (R01621, EC 4.1.2.9). Catalysed by xylulose-5-phosphate/fructose-6-phosphate phosphoketolase: xpkA (HUW46_01384).
  D-Fructose 6-phosphate <=> D-Fructose 1,6-bisphosphate. Diphosphate + D-Fructose 6-phosphate <=> Orthophosphate + D-Fructose 1,6-bisphosphate (R00764, EC 2.7.1.90). Catalysed by ATP-dependent phosphofructokinase / diphosphate-dependent phosphofructokinase: pfp.
  D-Fructose 1,6-bisphosphate => D-Fructose 6-phosphate. D-Fructose 1,6-bisphosphate + H2O <=> D-Fructose 6-phosphate + Orthophosphate (R00762, EC 3.1.3.11). Catalysed by fructose-1,6-bisphosphatase II: glpX (HUW46_05600).
  alpha-D-Glucose 6-phosphate <=> beta-D-Fructose 6-phosphate (R02740, EC 5.3.1.9). Catalysed by glucose-6-phosphate isomerase: pgi; glucose/mannose-6-phosphate isomerase: HUW46_07958.
  D-Glucono-1,5-lactone => D-Gluconic acid. D-Glucono-1,5-lactone + H2O <=> D-Gluconic acid (R01519, EC 3.1.1.17). Catalysed by gluconolactonase: gnl (HUW46_00732).
  D-Ribose <=> D-Ribose 5-phosphate. ATP + D-Ribose <=> ADP + D-Ribose 5-phosphate (R01051, EC 2.7.1.15). Catalysed by ribokinase: rbsK (HUW46_02211), rbsK (HUW46_03933).
  2-Deoxy-D-ribose 5-phosphate <=> D-Glyceraldehyde 3-phosphate. 2-Deoxy-D-ribose 5-phosphate <=> D-Glyceraldehyde 3-phosphate + Acetaldehyde (R01066, EC 4.1.2.4). Catalysed by deoxyribose-phosphate aldolase: deoC (HUW46_02819).
  Deoxyribose <=> 2-Deoxy-D-ribose 5-phosphate. 2-Deoxy-D-ribose 5-phosphate + ADP <=> Deoxyribose + ATP (R02750, EC 2.7.1.15). Catalysed by ribokinase: rbsK.

## Modules complete in this genome
  PRPP biosynthesis, ribose-5P => PRPP (M00005)
  Pentose phosphate pathway, non-oxidative phase, fructose-6P => ribose-5P (M00007)
  Entner-Doudoroff pathway, glucose-6P => glyceraldehyde-3P + pyruvate (M00008)
